Mitsuokella_SEED_model (itsamit/BovineGut): Glutathione metabolism
Organism: an organism or community that the file does not name
6 reactions and 4 genes.
The model file names no subsystems; reactions are grouped by the subsystem or pathway that their identifiers have in BiGG, VMH, KEGG or MetaCyc, so a group may be only a fragment of its pathway.

1. L cysteinylglycine dipeptidase (rxn00650_c0), EC 3.4.11.1, 3.4.11.2, 3.4.11.23
   H2O + Cys-Gly <-> Glycine + L-Cysteine  (cytosol_0)
   Genes: fig|6666666.1104745.peg.1364 or fig|6666666.1104745.peg.2866

2. gamma-L-Glutamyl-L-cysteine:glycine ligase (ADP-forming) (rxn00351_c0), EC 6.3.2.3
   gamma-Glutamylcysteine + ATP + Glycine -> ADP + Phosphate + GSH + H+  (cytosol_0)

3. Glutathione:hydrogen-peroxide oxidoreductase (rxn00205_c0), EC 1.11.1.9
   H2O2 + 2 GSH -> 2 H2O + Oxidized glutathione  (cytosol_0)
   Genes: fig|6666666.1104745.peg.483 or fig|6666666.1104745.peg.483

4. Thiosulfate:thiol sulfurtransferase (rxn06060_c0), EC 2.8.1.3
   2 GSH + H2S2O3 <-> H+ + Sulfite + Oxidized glutathione + H2S  (cytosol_0)
   Genes: fig|6666666.1104745.peg.655

5. L-Glutamate:L-cysteine gamma-ligase (ADP-forming) (rxn00646_c0), EC 6.3.2.2
   ATP + L-Glutamate + L-Cysteine -> ADP + Phosphate + H+ + gamma-Glutamylcysteine  (cytosol_0)

6. Isocitrate:NADP+ oxidoreductase (decarboxylating) (rxn00198_c0), EC 1.1.1.42
   Isocitrate + NADP -> NADPH + CO2 + 2-Oxoglutarate  (cytosol_0)